A KEGG organism pathway
Organism: Diaphorobacter limosus (Prokaryotes > Bacteria > Betaproteobacteria > Diaphorobacter) (part 3 of 7)
The steps and any description are KEGG's general ones. This genome's genes are matched to them by orthology.

Reaction sequence 25:
3. UTP <=> CTP. ATP + UTP + Ammonia <=> ADP + Orthophosphate + CTP (R00571, EC 6.3.4.2). Catalysed by CTP synthase: P4826_17830. Alternatively: ATP + UTP + L-Glutamine + H2O <=> ADP + Orthophosphate + CTP + L-Glutamate (R00573, EC 6.3.4.2). Catalysed by CTP synthase: P4826_17830.
4. CTP <=> CDP. ATP + CDP <=> ADP + CTP (R00570, EC 2.7.4.6). Catalysed by nucleoside-diphosphate kinase: ndk.

Reaction sequence 26 (genes listed for only part of it):
1. L-Histidine <=> Urocanate. L-Histidine <=> Urocanate + Ammonia (R01168, EC 4.3.1.3). Catalysed by histidine ammonia-lyase: hutH (P4826_01050).
2. Urocanate <=> 4-Imidazolone-5-propanoate. 4-Imidazolone-5-propanoate <=> Urocanate + H2O (R02914, EC 4.2.1.49). Catalysed by urocanate hydratase: hutU (P4826_01060).
3. 4-Imidazolone-5-propanoate <=> N-Formimino-L-glutamate. 4-Imidazolone-5-propanoate + H2O <=> N-Formimino-L-glutamate (R02288, EC 3.5.2.7). Catalysed by imidazolonepropionase: hutI (P4826_01080).
4. N-Formimino-L-glutamate <=> N-Formyl-L-glutamate. Reaction R02286. No gene is listed for this step.
5. N-Formyl-L-glutamate <=> L-Glutamate. N-Formyl-L-glutamate + H2O <=> Formate + L-Glutamate (R00525, EC 3.5.1.68). Catalysed by N-formylglutamate deformylase: hutG (P4826_01090).
  Alternative to steps 4-5: N-Formimino-L-glutamate <=> L-Glutamate. N-Formimino-L-glutamate + H2O <=> L-Glutamate + Formamide (R02285, EC 3.5.3.8). Catalysed by formiminoglutamase: hutG (P4826_01065).

Reaction sequence 27:
1. D-Fructose 6-phosphate + D-Glyceraldehyde 3-phosphate <=> D-Erythrose 4-phosphate + D-Xylulose 5-phosphate (R01067, EC 2.2.1.1). Catalysed by transketolase: tkt (P4826_14250).
2. D-Erythrose 4-phosphate + D-Fructose 6-phosphate <=> Sedoheptulose 7-phosphate + D-Glyceraldehyde 3-phosphate. Sedoheptulose 7-phosphate + D-Glyceraldehyde 3-phosphate <=> D-Erythrose 4-phosphate + D-Fructose 6-phosphate (R08575, EC 2.2.1.2). Catalysed by transaldolase: tal (P4826_16570).
3. Sedoheptulose 7-phosphate + D-Glyceraldehyde 3-phosphate <=> D-Ribose 5-phosphate + D-Xylulose 5-phosphate (R01641, EC 2.2.1.1). Catalysed by transketolase: tkt.
4. D-Xylulose 5-phosphate <=> D-Ribulose 5-phosphate. D-Ribulose 5-phosphate <=> D-Xylulose 5-phosphate (R01529, EC 5.1.3.1). Catalysed by ribulose-phosphate 3-epimerase: rpe (P4826_14795).
5. D-Ribulose 5-phosphate <=> D-Ribose 5-phosphate. D-Ribose 5-phosphate <=> D-Ribulose 5-phosphate (R01056, EC 5.3.1.6). Catalysed by ribose 5-phosphate isomerase A: rpiA (P4826_04365).

Reaction sequence 28:
1. Pantothenate <=> D-4'-Phosphopantothenate. ATP + Pantothenate <=> ADP + D-4'-Phosphopantothenate (R03018, EC 2.7.1.33). Catalysed by type III pantothenate kinase: P4826_15690.
2. D-4'-Phosphopantothenate <=> (R)-4'-Phosphopantothenoyl-L-cysteine. CTP + D-4'-Phosphopantothenate + L-Cysteine <=> CMP + Diphosphate + (R)-4'-Phosphopantothenoyl-L-cysteine (R04231, EC 6.3.2.5). Catalysed by phosphopantothenoylcysteine decarboxylase / phosphopantothenate---cysteine ligase: coaBC (P4826_17835).
3. (R)-4'-Phosphopantothenoyl-L-cysteine <=> Pantetheine 4'-phosphate. (R)-4'-Phosphopantothenoyl-L-cysteine <=> Pantetheine 4'-phosphate + CO2 (R03269, EC 4.1.1.36). Catalysed by phosphopantothenoylcysteine decarboxylase / phosphopantothenate---cysteine ligase: coaBC.
4. Pantetheine 4'-phosphate <=> Dephospho-CoA. ATP + Pantetheine 4'-phosphate <=> Diphosphate + Dephospho-CoA (R03035, EC 2.7.7.3). Catalysed by pantetheine-phosphate adenylyltransferase: coaD (P4826_08710).
5. Dephospho-CoA <=> CoA. ATP + Dephospho-CoA <=> ADP + CoA (R00130, EC 2.7.1.24). Catalysed by dephospho-CoA kinase: coaE (P4826_16900).

Reaction sequence 29:
1. GTP <=> (8S)-3',8-Cyclo-7,8-dihydroguanosine 5'-triphosphate. GTP + S-Adenosyl-L-methionine + Reduced acceptor <=> (8S)-3',8-Cyclo-7,8-dihydroguanosine 5'-triphosphate + 5'-Deoxyadenosine + L-Methionine + Acceptor (R09394, EC 4.1.99.22). Catalysed by GTP 3',8-cyclase: moaA (P4826_05345).
2. (8S)-3',8-Cyclo-7,8-dihydroguanosine 5'-triphosphate <=> Precursor Z. (8S)-3',8-Cyclo-7,8-dihydroguanosine 5'-triphosphate + H2O <=> Precursor Z + Diphosphate (R11372, EC 4.6.1.17). Catalysed by cyclic pyranopterin monophosphate synthase: moaC (P4826_13770).
3. Precursor Z <=> Molybdopterin. Precursor Z + 2 Thiocarboxy-[sulfur-carrier protein] <=> Molybdopterin + 2 Sulfur-carrier protein (R09395, EC 2.8.1.12). Catalysed by molybdopterin synthase catalytic subunit: P4826_18545.
4. Molybdopterin <=> Adenylated molybdopterin. ATP + Molybdopterin <=> Diphosphate + Adenylated molybdopterin (R09726, EC 2.7.7.75). Catalysed by molybdopterin adenylyltransferase: mog (P4826_18050).
5. Adenylated molybdopterin <=> Molybdoenzyme molybdenum cofactor. Adenylated molybdopterin + Molybdate <=> Molybdoenzyme molybdenum cofactor + AMP + H2O (R09735, EC 2.10.1.1). Catalysed by molybdopterin molybdotransferase: P4826_18520.

Reaction sequence 30:
1. IMP <=> N6-(1,2-Dicarboxyethyl)-AMP. GTP + IMP + L-Aspartate <=> GDP + Orthophosphate + N6-(1,2-Dicarboxyethyl)-AMP (R01135, EC 6.3.4.4). Catalysed by adenylosuccinate synthase: P4826_00160.
2. N6-(1,2-Dicarboxyethyl)-AMP <=> AMP. N6-(1,2-Dicarboxyethyl)-AMP <=> Fumarate + AMP (R01083, EC 4.3.2.2). Catalysed by adenylosuccinate lyase: purB.
3. AMP <=> ADP. ATP + AMP <=> 2 ADP (R00127, EC 2.7.4.3). Catalysed by adenylate kinase: adk (P4826_05575).
4. ADP <=> ATP. ATP + NDP <=> ADP + Nucleoside triphosphate (R00331, EC 2.7.4.6). Catalysed by nucleoside-diphosphate kinase: ndk.

Reaction sequence 31:
1. D-Ribulose 5-phosphate <=> D-Arabinose 5-phosphate. D-Arabinose 5-phosphate <=> D-Ribulose 5-phosphate (R01530, EC 5.3.1.13). Catalysed by arabinose-5-phosphate isomerase: P4826_13180.
2. D-Arabinose 5-phosphate <=> 3-Deoxy-D-manno-octulosonate 8-phosphate. 3-Deoxy-D-manno-octulosonate 8-phosphate + Orthophosphate <=> Phosphoenolpyruvate + D-Arabinose 5-phosphate + H2O (R03254, EC 2.5.1.55). Catalysed by 2-dehydro-3-deoxyphosphooctonate aldolase (KDO 8-P synthase): kdsA (P4826_17825).
3. 3-Deoxy-D-manno-octulosonate 8-phosphate <=> 3-Deoxy-D-manno-octulosonate. 3-Deoxy-D-manno-octulosonate 8-phosphate + H2O <=> 3-Deoxy-D-manno-octulosonate + Orthophosphate (R03350, EC 3.1.3.45). Catalysed by 3-deoxy-D-manno-octulosonate 8-phosphate phosphatase (KDO 8-P phosphatase): P4826_13185.
4. 3-Deoxy-D-manno-octulosonate <=> CMP-3-deoxy-D-manno-octulosonate. CTP + 3-Deoxy-D-manno-octulosonate <=> Diphosphate + CMP-3-deoxy-D-manno-octulosonate (R03351, EC 2.7.7.38). Catalysed by 3-deoxy-manno-octulosonate cytidylyltransferase (CMP-KDO synthetase): kdsB (P4826_05570).

Reaction sequence 32:
1. Glycine + Lipoylprotein <=> [Protein]-S8-aminomethyldihydrolipoyllysine + CO2 (R03425, EC 1.4.4.2). Catalysed by glycine cleavage system P protein (glycine dehydrogenase): gcvP (P4826_05745).
2. [Protein]-S8-aminomethyldihydrolipoyllysine + Tetrahydrofolate <=> Dihydrolipoylprotein + 5,10-Methylenetetrahydrofolate + Ammonia (R04125, EC 2.1.2.10). Catalysed by glycine cleavage system T protein (aminomethyltransferase): gcvT (P4826_05735).
3. Dihydrolipoylprotein <=> Lipoylprotein. Dihydrolipoylprotein + NAD+ <=> Lipoylprotein + NADH + H+ (R03815, EC 1.8.1.4). Catalysed by dihydrolipoyl dehydrogenase: lpdA.
4. From the substrate of step 2: Glycine + Tetrahydrofolate <=> Ammonia + 5,10-Methylenetetrahydrofolate. Glycine + Tetrahydrofolate + NAD+ <=> 5,10-Methylenetetrahydrofolate + Ammonia + CO2 + NADH + H+ (R01221, EC 1.4.1.27). Catalysed by glycine cleavage system P protein (glycine dehydrogenase): gcvP; dihydrolipoyl dehydrogenase: lpdA; glycine cleavage system T protein (aminomethyltransferase): gcvT; glycine cleavage system H protein: gcvH (P4826_05740), P4826_13560.

Reaction sequence 33:
1. 3-Methyl-2-oxobutanoic acid + Acetyl-CoA <=> alpha-Isopropylmalate. alpha-Isopropylmalate + CoA <=> Acetyl-CoA + 3-Methyl-2-oxobutanoic acid + H2O (R01213, EC 2.3.3.13). Catalysed by 2-isopropylmalate synthase: P4826_05190, leuA (P4826_05195).
2. alpha-Isopropylmalate => (2R,3S)-3-Isopropylmalate. alpha-Isopropylmalate <=> 2-Isopropylmaleate + H2O (R03968, EC 4.2.1.33). Catalysed by 3-isopropylmalate/(R)-2-methylmalate dehydratase large subunit: leuC (P4826_07515); 3-isopropylmalate/(R)-2-methylmalate dehydratase small subunit: leuD (P4826_07525). Then: (2R,3S)-3-Isopropylmalate <=> 2-Isopropylmaleate + H2O (R04001, EC 4.2.1.33). Catalysed by 3-isopropylmalate/(R)-2-methylmalate dehydratase large subunit: leuC; 3-isopropylmalate/(R)-2-methylmalate dehydratase small subunit: leuD.
3. (2R,3S)-3-Isopropylmalate <=> 4-Methyl-2-oxopentanoate. (2R,3S)-3-Isopropylmalate + NAD+ <=> (2S)-2-Isopropyl-3-oxosuccinate + NADH + H+ (R04426, EC 1.1.1.85). Catalysed by 3-isopropylmalate dehydrogenase: leuB (P4826_07530). Then: 4-Methyl-2-oxopentanoate + CO2 <=> (2S)-2-Isopropyl-3-oxosuccinate (R01652). Non-enzymatic.

Reaction sequence 34 (genes listed for only part of it):
1. Acetyl-CoA <=> Malonyl-CoA. ATP + Acetyl-CoA + HCO3- <=> ADP + Orthophosphate + Malonyl-CoA (R00742, EC 6.4.1.2). Catalysed by acetyl-CoA carboxylase, biotin carboxylase subunit: accC (P4826_09240); acetyl-CoA carboxylase carboxyl transferase subunit alpha: P4826_01400; acetyl-CoA carboxylase carboxyl transferase subunit beta: accD (P4826_07565); acetyl-CoA carboxylase biotin carboxyl carrier protein: accB (P4826_09245); acetyl-CoA/propionyl-CoA/long-chain acyl-CoA carboxylase, biotin carboxylase, biotin carboxyl carrier protein: P4826_04660.
2. Malonyl-CoA <=> Malonyl-[acyl-carrier protein]. Malonyl-CoA + Acyl-carrier protein <=> CoA + Malonyl-[acyl-carrier protein] (R01626, EC 2.3.1.39). Catalysed by [acyl-carrier-protein] S-malonyltransferase: fabD (P4826_18980).
3. From the substrate of step 1: Acetyl-CoA <=> Acetyl-[acyl-carrier protein]. Reaction R01624. No gene is listed for this step.
4. Acetyl-[acyl-carrier protein] + Malonyl-[acyl-carrier protein] <=> Acetoacetyl-[acp]. Reaction R04355 (fabB, fabF), as in step 1 of reaction sequence 1.
  Alternative to steps 3-4: Acetyl-CoA + Malonyl-[acyl-carrier protein] <=> Acetoacetyl-[acp]. Acetyl-CoA + Malonyl-[acyl-carrier protein] <=> Acetoacetyl-[acp] + CoA + CO2 (R10707, EC 2.3.1.180). Catalysed by 3-oxoacyl-[acyl-carrier-protein] synthase III: P4826_18975.

Reaction sequence 35:
1. D-Glucose 1-phosphate <=> dTDP-glucose. dTTP + D-Glucose 1-phosphate <=> Diphosphate + dTDP-glucose (R02328, EC 2.7.7.24). Catalysed by glucose-1-phosphate thymidylyltransferase: rfbA (P4826_15715).
2. dTDP-glucose <=> dTDP-4-oxo-6-deoxy-D-glucose. dTDP-glucose <=> dTDP-4-oxo-6-deoxy-D-glucose + H2O (R06513, EC 4.2.1.46). Catalysed by dTDP-glucose 4,6-dehydratase: rfbB (P4826_15705).
3. dTDP-4-oxo-6-deoxy-D-glucose <=> dTDP-4-dehydro-beta-L-rhamnose (R06514, EC 5.1.3.13). Catalysed by dTDP-4-dehydrorhamnose 3,5-epimerase: rfbC (P4826_15720).
4. dTDP-4-dehydro-beta-L-rhamnose <=> dTDP-L-rhamnose. dTDP-L-rhamnose + NADP+ <=> dTDP-4-dehydro-beta-L-rhamnose + NADPH + H+ (R02777, EC 1.1.1.133). Catalysed by dTDP-4-dehydrorhamnose reductase: rfbD (P4826_15710).

Reaction sequence 36:
1. Octanoyl-[acp] <=> [Lipoyl-carrier protein E2]-N6-octanoyl-L-lysine. Octanoyl-[acp] + Lipoyl-carrier protein E2 <=> [Lipoyl-carrier protein E2]-N6-octanoyl-L-lysine + Acyl-carrier protein (R12427, EC 2.3.1.181). Catalysed by lipoyl(octanoyl) transferase: lipB (P4826_11250).
2. [Lipoyl-carrier protein E2]-N6-octanoyl-L-lysine <=> Enzyme N6-(dihydrolipoyl)lysine. [Lipoyl-carrier protein E2]-N6-octanoyl-L-lysine + [Fe-S] cluster scaffold protein carrying a [4Fe-4S]2+ cluster + 2 S-Adenosyl-L-methionine + 2 Reduced [2Fe-2S] ferredoxin + 8 H+ <=> Enzyme N6-(dihydrolipoyl)lysine + [Fe-S] cluster scaffold protein + 2 Hydrogen sulfide + 4 Fe2+ + 2 L-Methionine + 2 5'-Deoxyadenosine + 2 Oxidized [2Fe-2S] ferredoxin (R12423, EC 2.8.1.8). Catalysed by lipoyl synthase: lipA (P4826_00265).
3. From the substrate of step 1: Octanoyl-[acp] <=> [Glycine cleavage system H]-N6-octanoyl-L-lysine. Octanoyl-[acp] + Glycine cleavage system H <=> [Glycine cleavage system H]-N6-octanoyl-L-lysine + Acyl-carrier protein (R12428, EC 2.3.1.181). Catalysed by lipoyl(octanoyl) transferase: lipB.
4. [Glycine cleavage system H]-N6-octanoyl-L-lysine <=> Dihydrolipoylprotein. [Glycine cleavage system H]-N6-octanoyl-L-lysine + [Fe-S] cluster scaffold protein carrying a [4Fe-4S]2+ cluster + 2 S-Adenosyl-L-methionine + 2 Reduced [2Fe-2S] ferredoxin + 8 H+ <=> Dihydrolipoylprotein + [Fe-S] cluster scaffold protein + 2 Hydrogen sulfide + 4 Fe2+ + 2 L-Methionine + 2 5'-Deoxyadenosine + 2 Oxidized [2Fe-2S] ferredoxin (R12424, EC 2.8.1.8). Catalysed by lipoyl synthase: lipA.

Reaction sequence 37:
1. GMP <=> Guanosine. GMP + H2O <=> Guanosine + Orthophosphate (R01227, EC 3.1.3.5). Catalysed by 5'-nucleotidase: P4826_16400; 5'/3'-nucleotidase: surE.
2. Guanosine <=> Guanine. Guanosine + Orthophosphate <=> Guanine + alpha-D-Ribose 1-phosphate (R02147, EC 2.4.2.1). Catalysed by purine-nucleoside/S-methyl-5'-thioadenosine phosphorylase / adenosine deaminase: pgeF; purine/pyrimidine-nucleoside phosphorylase: P4826_01765.
3. Guanine <=> Xanthine. Guanine + H2O <=> Xanthine + Ammonia (R01676, EC 3.5.4.3). Catalysed by guanine deaminase: guaD (P4826_17715).
4. Xanthine <=> Urate. Reaction R02103 (xdhA, xdhB), as in step 7 of reaction sequence 22.

Reaction sequence 38:
1. 1,6-Anhydro-N-acetyl-beta-muramate <=> N-Acetylmuramic acid 6-phosphate. ATP + 1,6-Anhydro-N-acetyl-beta-muramate + H2O <=> ADP + N-Acetylmuramic acid 6-phosphate (R12755, EC 2.7.1.170). Catalysed by anhydro-N-acetylmuramic acid kinase: P4826_16095.
2. N-Acetylmuramic acid 6-phosphate <=> N-Acetylmuramate. N-Acetylmuramic acid 6-phosphate + H2O <=> N-Acetylmuramate + Orthophosphate (R11785, EC 3.1.3.105). Catalysed by N-acetyl-D-muramate 6-phosphate phosphatase: P4826_02325.
3. N-Acetylmuramate <=> N-Acetylmuramic acid alpha-1-phosphate. N-Acetylmuramate + ATP <=> N-Acetylmuramic acid alpha-1-phosphate + ADP (R11024, EC 2.7.1.221). Catalysed by N-acetylmuramate 1-kinase: P4826_13250.
4. N-Acetylmuramic acid alpha-1-phosphate <=> UDP-N-acetylmuramate. N-Acetylmuramic acid alpha-1-phosphate + UTP <=> UDP-N-acetylmuramate + Diphosphate (R11025, EC 2.7.7.99). Catalysed by N-acetyl-alpha-D-muramate 1-phosphate uridylyltransferase: P4826_14255.

Reaction sequence 39:
1. 3-Phospho-D-glycerate <=> 3-Phosphonooxypyruvate. 3-Phospho-D-glycerate + NAD+ <=> 3-Phosphonooxypyruvate + NADH + H+ (R01513, EC 1.1.1.95). Catalysed by D-3-phosphoglycerate dehydrogenase / 2-oxoglutarate reductase: P4826_05820, P4826_11575, serA (P4826_17265).
2. 3-Phosphonooxypyruvate <=> O-Phospho-L-serine. O-Phospho-L-serine + 2-Oxoglutarate <=> 3-Phosphonooxypyruvate + L-Glutamate (R04173, EC 2.6.1.52). Catalysed by phosphoserine aminotransferase: serC (P4826_02305), serC (P4826_10530).
3. O-Phospho-L-serine <=> L-Serine. O-Phospho-L-serine + H2O <=> L-Serine + Orthophosphate (R00582, EC 3.1.3.3). Catalysed by phosphoserine phosphatase: serB (P4826_19230).

Reaction sequence 40:
1. Chorismate <=> Prephenate (R01715, EC 5.4.99.5). Catalysed by chorismate mutase / prephenate dehydratase: pheA (P4826_02300).
2. Prephenate <=> Phenylpyruvate. Prephenate <=> Phenylpyruvate + H2O + CO2 (R01373, EC 4.2.1.51). Catalysed by chorismate mutase / prephenate dehydratase: pheA.
3. Phenylpyruvate <=> L-Phenylalanine. L-Phenylalanine + 2-Oxoglutarate <=> Phenylpyruvate + L-Glutamate (R00694, EC 2.6.1.57, 2.6.1.9). Catalysed by histidinol-phosphate aminotransferase: P4826_01055, P4826_01085, hisC, P4826_19135; aromatic-amino-acid transaminase: P4826_04500.

Reaction sequence 41:
1. Chorismate <=> Prephenate. Reaction R01715 (pheA), as in step 1 of reaction sequence 40.
2. Prephenate <=> 3-(4-Hydroxyphenyl)pyruvate. Prephenate + NAD+ <=> 3-(4-Hydroxyphenyl)pyruvate + CO2 + NADH + H+ (R01728, EC 1.3.1.12). Catalysed by prephenate dehydrogenase: P4826_02295.
3. 3-(4-Hydroxyphenyl)pyruvate <=> L-Tyrosine. L-Tyrosine + 2-Oxoglutarate <=> 3-(4-Hydroxyphenyl)pyruvate + L-Glutamate (R00734, EC 2.6.1.57, 2.6.1.9). Catalysed by histidinol-phosphate aminotransferase: P4826_01055, P4826_01085, hisC, P4826_19135; aromatic-amino-acid transaminase: P4826_04500.

Reaction sequence 42:
1. L-Glutamate <=> L-Glutamyl 5-phosphate. ATP + L-Glutamate <=> ADP + L-Glutamyl 5-phosphate (R00239, EC 2.7.2.11). Catalysed by glutamate 5-kinase: proB (P4826_17165).
2. L-Glutamyl 5-phosphate <=> L-Glutamate 5-semialdehyde. L-Glutamate 5-semialdehyde + Orthophosphate + NADP+ <=> L-Glutamyl 5-phosphate + NADPH + H+ (R03313, EC 1.2.1.41). Catalysed by glutamate-5-semialdehyde dehydrogenase: P4826_14600.
3. L-Glutamate 5-semialdehyde <=> (S)-1-Pyrroline-5-carboxylate. L-Glutamate 5-semialdehyde <=> (S)-1-Pyrroline-5-carboxylate + H2O (R03314). Non-enzymatic.
4. (S)-1-Pyrroline-5-carboxylate <=> L-Proline. L-Proline + NADP+ <=> (S)-1-Pyrroline-5-carboxylate + NADPH + H+ (R01251, EC 1.5.1.2). Catalysed by pyrroline-5-carboxylate reductase: proC (P4826_14910).

Reaction sequence 43:
1. Phosphatidate <=> CDP-diacylglycerol. CTP + Phosphatidate <=> Diphosphate + CDP-diacylglycerol (R01799, EC 2.7.7.41). Catalysed by phosphatidate cytidylyltransferase: P4826_01545.
2. CDP-diacylglycerol <=> Phosphatidylserine. CDP-diacylglycerol + L-Serine <=> CMP + Phosphatidylserine (R01800, EC 2.7.8.8). Catalysed by CDP-diacylglycerol---serine O-phosphatidyltransferase: pssA (P4826_05240), pssA (P4826_12560).
3. Phosphatidylserine <=> Phosphatidylethanolamine. Phosphatidylserine <=> Phosphatidylethanolamine + CO2 (R02055, EC 4.1.1.65). Catalysed by phosphatidylserine decarboxylase: asd (P4826_04955).

Reaction sequence 44:
1. Carbamoyl phosphate + L-Ornithine <=> L-Citrulline. Carbamoyl phosphate + L-Ornithine <=> Orthophosphate + L-Citrulline (R01398, EC 2.1.3.3). Catalysed by ornithine carbamoyltransferase: argF (P4826_07010).
2. L-Citrulline + L-Aspartate <=> N-(L-Arginino)succinate. ATP + L-Citrulline + L-Aspartate <=> AMP + Diphosphate + N-(L-Arginino)succinate (R01954, EC 6.3.4.5). Catalysed by argininosuccinate synthase: argG (P4826_01760).
3. N-(L-Arginino)succinate <=> L-Arginine + Fumarate. N-(L-Arginino)succinate <=> Fumarate + L-Arginine (R01086, EC 4.3.2.1). Catalysed by argininosuccinate lyase: argH (P4826_18790).

Reaction sequence 45:
1. D-Fructose 6-phosphate <=> D-Mannose 6-phosphate. D-Mannose 6-phosphate <=> D-Fructose 6-phosphate (R00772, EC 5.3.1.8). Catalysed by mannose-1-phosphate guanylyltransferase / mannose-6-phosphate isomerase: P4826_16150.
2. D-Mannose 6-phosphate <=> D-Mannose 1-phosphate (R01818, EC 5.4.2.8). Catalysed by phosphomannomutase: P4826_03380.
3. D-Mannose 1-phosphate <=> GDP-mannose. GTP + D-Mannose 1-phosphate <=> Diphosphate + GDP-mannose (R00885, EC 2.7.7.13). Catalysed by mannose-1-phosphate guanylyltransferase / mannose-6-phosphate isomerase: P4826_16150.

Reaction sequence 46:
1. L-Serine <=> O-Acetyl-L-serine. L-Serine + Acetyl-CoA <=> O-Acetyl-L-serine + CoA (R00586, EC 2.3.1.30). Catalysed by serine O-acetyltransferase: cysE (P4826_18035).
2. O-Acetyl-L-serine + Hydrogen sulfide <=> L-Cysteine. O-Acetyl-L-serine + Hydrogen sulfide <=> L-Cysteine + Acetate (R00897, EC 2.5.1.47). Catalysed by cysteine synthase: cysK (P4826_09520), P4826_19405.

Reaction sequence 47:
1. L-Glutamate <=> gamma-L-Glutamyl-L-cysteine. ATP + L-Glutamate + L-Cysteine <=> ADP + Orthophosphate + gamma-L-Glutamyl-L-cysteine (R00894, EC 6.3.2.2). Catalysed by glutamate---cysteine ligase: gshA (P4826_01900), gshA (P4826_14615); glutamate---cysteine ligase / carboxylate-amine ligase: P4826_14775.
2. gamma-L-Glutamyl-L-cysteine <=> Glutathione. ATP + gamma-L-Glutamyl-L-cysteine + Glycine <=> ADP + Orthophosphate + Glutathione (R00497, EC 6.3.2.3). Catalysed by glutathione synthase: gshB (P4826_14630).

Reaction sequence 48:
1. L-Proline <=> (S)-1-Pyrroline-5-carboxylate. L-Proline + Quinone <=> (S)-1-Pyrroline-5-carboxylate + Hydroquinone (R01253, EC 1.5.5.2). Catalysed by RHH-type transcriptional regulator, proline utilization regulon repressor / proline dehydrogenase / delta 1-pyrroline-5-carboxylate dehydrogenase: putA (P4826_05170).
2. (S)-1-Pyrroline-5-carboxylate <=> L-Glutamate 5-semialdehyde. L-Glutamate 5-semialdehyde <=> (S)-1-Pyrroline-5-carboxylate + H2O (R03314). Non-enzymatic.
3. L-Glutamate 5-semialdehyde <=> L-Glutamate. L-Glutamate 5-semialdehyde + NADP+ + H2O <=> L-Glutamate + NADPH + H+ (R13148, EC 1.2.1.88). Catalysed by RHH-type transcriptional regulator, proline utilization regulon repressor / proline dehydrogenase / delta 1-pyrroline-5-carboxylate dehydrogenase: putA.

Reaction sequence 49:
1. UDP-glucose <=> UDP-glucuronate. UDP-glucose + H2O + 2 NAD+ <=> UDP-glucuronate + 2 NADH + 2 H+ (R00286, EC 1.1.1.22). Catalysed by UDPglucose 6-dehydrogenase: P4826_15960, P4826_16235.
2. UDP-glucuronate <=> UDP-D-galacturonate (R01385, EC 5.1.3.6). Catalysed by UDP-glucuronate 4-epimerase: P4826_15955, P4826_16240.

Reaction sequence 50:
1. UDP-N-acetyl-alpha-D-glucosamine <=> UDP-N-acetyl-D-mannosamine (R00420, EC 5.1.3.14). Catalysed by UDP-N-acetylglucosamine 2-epimerase (non-hydrolysing): wecB (P4826_16220).
2. UDP-N-acetyl-D-mannosamine <=> UDP-N-acetyl-D-mannosaminouronate. UDP-N-acetyl-D-mannosamine + 2 NAD+ + H2O <=> UDP-N-acetyl-D-mannosaminouronate + 2 NADH + 2 H+ (R03317, EC 1.1.1.336). Catalysed by UDP-N-acetyl-D-mannosaminuronic acid dehydrogenase: wecC (P4826_16225).

Reaction sequence 51 (genes listed for only part of it):
1. UDP-N-acetyl-alpha-D-glucosamine <=> UDP-3-O-(3-hydroxytetradecanoyl)-N-acetylglucosamine. (3R)-3-Hydroxytetradecanoyl-[acyl-carrier protein] + UDP-N-acetyl-alpha-D-glucosamine <=> Acyl-carrier protein + UDP-3-O-(3-hydroxytetradecanoyl)-N-acetylglucosamine (R04567, EC 2.3.1.129). Catalysed by UDP-N-acetylglucosamine acyltransferase: lpxA (P4826_01580).
2. UDP-3-O-(3-hydroxytetradecanoyl)-N-acetylglucosamine <=> UDP-3-O-(3-hydroxytetradecanoyl)-D-glucosamine. UDP-3-O-(3-hydroxytetradecanoyl)-N-acetylglucosamine + H2O <=> UDP-3-O-(3-hydroxytetradecanoyl)-D-glucosamine + Acetate (R04587, EC 3.5.1.108). Catalysed by UDP-3-O-[3-hydroxymyristoyl] N-acetylglucosamine deacetylase: lpxC (P4826_09335).
3. UDP-3-O-(3-hydroxytetradecanoyl)-D-glucosamine <=> UDP-2,3-bis(3-hydroxytetradecanoyl)glucosamine. UDP-3-O-(3-hydroxytetradecanoyl)-D-glucosamine + (3R)-3-Hydroxytetradecanoyl-[acyl-carrier protein] <=> UDP-2,3-bis(3-hydroxytetradecanoyl)glucosamine + Acyl-carrier protein (R04550, EC 2.3.1.191). Catalysed by UDP-3-O-[3-hydroxymyristoyl] glucosamine N-acyltransferase: lpxD (P4826_01570).
4. UDP-2,3-bis(3-hydroxytetradecanoyl)glucosamine <=> Lipid X. UDP-2,3-bis(3-hydroxytetradecanoyl)glucosamine + H2O <=> UMP + Lipid X (R04549, EC 3.6.1.54). Catalysed by UDP-2,3-diacylglucosamine hydrolase: P4826_01365.
5. UDP-2,3-bis(3-hydroxytetradecanoyl)glucosamine + Lipid X <=> Lipid A disaccharide. UDP-2,3-bis(3-hydroxytetradecanoyl)glucosamine + Lipid X <=> UDP + Lipid A disaccharide (R04606, EC 2.4.1.182). Catalysed by lipid-A-disaccharide synthase: lpxB (P4826_01585).
6. Lipid A disaccharide <=> 2,3,2'3'-Tetrakis(3-hydroxytetradecanoyl)-D-glucosaminyl-1,6-beta-D-glucosamine 1,4'-bisphosphate. ATP + Lipid A disaccharide <=> ADP + 2,3,2'3'-Tetrakis(3-hydroxytetradecanoyl)-D-glucosaminyl-1,6-beta-D-glucosamine 1,4'-bisphosphate (R04657, EC 2.7.1.130). Catalysed by tetraacyldisaccharide 4'-kinase: lpxK (P4826_05560).
7. 2,3,2'3'-Tetrakis(3-hydroxytetradecanoyl)-D-glucosaminyl-1,6-beta-D-glucosamine 1,4'-bisphosphate <=> 3-Deoxy-D-manno-octulosonyl-lipid IV(A). 2,3,2'3'-Tetrakis(3-hydroxytetradecanoyl)-D-glucosaminyl-1,6-beta-D-glucosamine 1,4'-bisphosphate + CMP-3-deoxy-D-manno-octulosonate <=> 3-Deoxy-D-manno-octulosonyl-lipid IV(A) + CMP (R04658, EC 2.4.99.12). Catalysed by 3-deoxy-D-manno-octulosonic-acid transferase: P4826_03385.
8. 3-Deoxy-D-manno-octulosonyl-lipid IV(A) <=> KDO2-lipid IVA. 3-Deoxy-D-manno-octulosonyl-lipid IV(A) + CMP-3-deoxy-D-manno-octulosonate <=> KDO2-lipid IVA + CMP (R05074, EC 2.4.99.13). Catalysed by 3-deoxy-D-manno-octulosonic-acid transferase: P4826_03385.
9. KDO2-lipid IVA <=> Lauroyl-KDO2-lipid IV(A). Dodecanoyl-[acyl-carrier protein] + KDO2-lipid IVA <=> Lauroyl-KDO2-lipid IV(A) + Acyl-carrier protein (R05146, EC 2.3.1.241). Catalysed by Kdo2-lipid IVA lauroyltransferase/acyltransferase: P4826_08535, P4826_08540.
10. Lauroyl-KDO2-lipid IV(A) <=> KDO2-lipid A. Reaction R05075. No gene is listed for this step.

Reaction sequence 52 (genes listed for only part of it):
1. alpha-D-Glucose <=> alpha-D-Glucose 6-phosphate. Reaction R01786 or R02189 or R09085. No gene is listed for this step.
2. alpha-D-Glucose 6-phosphate <=> D-Fructose 6-phosphate (R13199, EC 5.3.1.9). Catalysed by glucose-6-phosphate isomerase: pgi (P4826_16580).
3. D-Fructose 6-phosphate <=> D-Fructose 1,6-bisphosphate. ATP + D-Fructose 6-phosphate <=> ADP + D-Fructose 1,6-bisphosphate (R00756, EC 2.7.1.11). Catalysed by ATP-dependent phosphofructokinase / diphosphate-dependent phosphofructokinase: P4826_19065.
4. D-Fructose 1,6-bisphosphate <=> Glycerone phosphate + D-Glyceraldehyde 3-phosphate. Reaction R01068 (fba), as in step 7 of reaction sequence 13.
5. Glycerone phosphate <=> D-Glyceraldehyde 3-phosphate. Reaction R01015 (tpiA), as in step 6 of reaction sequence 13.
6. D-Glyceraldehyde 3-phosphate <=> 3-Phospho-D-glyceroyl phosphate. Reaction R01061 (gap), as in step 5 of reaction sequence 13.
7. 3-Phospho-D-glyceroyl phosphate <=> 3-Phospho-D-glycerate. Reaction R01512 (P4826_13700), as in step 4 of reaction sequence 13.
8. 3-Phospho-D-glycerate <=> 2-Phospho-D-glycerate. Reaction R01518 (gpmA, P4826_10340), as in step 3 of reaction sequence 13.
9. 2-Phospho-D-glycerate <=> Phosphoenolpyruvate. Reaction R00658 (eno), as in step 2 of reaction sequence 13.
10. Phosphoenolpyruvate <=> Pyruvate. ATP + Pyruvate <=> ADP + Phosphoenolpyruvate (R00200, EC 2.7.1.40). Catalysed by pyruvate kinase: pyk (P4826_14360).

Reaction sequence 53 (genes listed for only part of it):
1. L-Aspartate <=> 4-Phospho-L-aspartate. Reaction R00480 (P4826_01410), as in step 1 of reaction sequence 8.
2. 4-Phospho-L-aspartate <=> L-Aspartate 4-semialdehyde. Reaction R02291 (asd), as in step 2 of reaction sequence 8.
3. L-Aspartate 4-semialdehyde <=> L-Homoserine. Reaction R01773 (P4826_12905, P4826_18495), as in step 3 of reaction sequence 20. Alternatively: Reaction R01775 (P4826_12905, P4826_18495), as in step 3 of reaction sequence 20.
4. L-Homoserine <=> O-Succinyl-L-homoserine. Succinyl-CoA + L-Homoserine <=> CoA + O-Succinyl-L-homoserine (R01777, EC 2.3.1.46). Catalysed by homoserine O-acetyltransferase/O-succinyltransferase: P4826_13215.
5. O-Succinyl-L-homoserine <=> L-Cystathionine. Reaction R03260. No gene is listed for this step.
6. From the product of step 3: L-Homoserine <=> O-Phospho-L-homoserine. Reaction R01771 (P4826_18685), as in step 4 of reaction sequence 20.
7. O-Phospho-L-homoserine <=> L-Cystathionine. Reaction R13363. No gene is listed for this step.
8. L-Cystathionine <=> L-Homocysteine. L-Cystathionine + H2O <=> L-Homocysteine + Ammonia + Pyruvate (R01286, EC 4.4.1.13). Catalysed by cysteine-S-conjugate beta-lyase: P4826_05385.
9. L-Homocysteine <=> L-Methionine. 5-Methyltetrahydrofolate + L-Homocysteine <=> Tetrahydrofolate + L-Methionine (R00946, EC 2.1.1.13). Catalysed by 5-methyltetrahydrofolate--homocysteine methyltransferase: metH (P4826_11850), P4826_12485. Alternatively: 5-Methyltetrahydropteroyltri-L-glutamate + L-Homocysteine <=> Tetrahydropteroyltri-L-glutamate + L-Methionine (R04405, EC 2.1.1.14). Catalysed by 5-methyltetrahydropteroyltriglutamate--homocysteine methyltransferase: metE (P4826_14355).

Reaction sequence 54 (genes listed for only part of it):
1. Acetyl-CoA <=> Pyruvate. Reaction R01196 or R10866. No gene is listed for this step.
2. Pyruvate <=> Phosphoenolpyruvate. ATP + Pyruvate + H2O <=> AMP + Phosphoenolpyruvate + Orthophosphate (R00199, EC 2.7.9.2). Catalysed by pyruvate, water dikinase: ppsA (P4826_00965).
3. Phosphoenolpyruvate <=> Oxaloacetate. Orthophosphate + Oxaloacetate <=> H2O + Phosphoenolpyruvate + CO2 (R00345, EC 4.1.1.31). Catalysed by phosphoenolpyruvate carboxylase: ppc (P4826_00825).
4. Oxaloacetate <=> (S)-Malate. Reaction R00342 (P4826_02090), as in step 10 of reaction sequence 4.
5. (S)-Malate <=> Fumarate. Reaction R01082 (P4826_18180, P4826_18855, fumC), as in step 9 of reaction sequence 4.
6. Fumarate <=> Succinate. Reaction R02164 (sdhA, P4826_02065, sdhC, sdhD), as in step 8 of reaction sequence 4.
7. Succinate <=> Succinyl-CoA. Reaction R00405 (sucD, sucC), as in step 7 of reaction sequence 4.
8. Succinyl-CoA <=> 2-Oxoglutarate. Reaction R01197. No gene is listed for this step.
9. 2-Oxoglutarate <=> Isocitrate. Reaction R00267 (icd, P4826_05535), as in step 3 of reaction sequence 4.
10. Isocitrate <=> cis-Aconitate. Reaction R01900 (acnB, P4826_07160), as in step 2 of reaction sequence 4.
11. cis-Aconitate <=> Citrate. Reaction R01325 (acnB, P4826_07160), as in step 2 of reaction sequence 4.
12. Citrate <=> (3S)-Citryl-CoA. Reaction R01322. No gene is listed for this step.
13. (3S)-Citryl-CoA <=> Oxaloacetate + Acetyl-CoA. Reaction R00354. No gene is listed for this step.

Reaction sequence 55:
1. Malonyl-[acyl-carrier protein] <=> Malonyl-[acp] methyl ester. S-Adenosyl-L-methionine + Malonyl-[acyl-carrier protein] <=> S-Adenosyl-L-homocysteine + Malonyl-[acp] methyl ester (R09543, EC 2.1.1.197). Catalysed by malonyl-CoA O-methyltransferase: P4826_08820.
2. Malonyl-[acp] methyl ester <=> 3-Ketoglutaryl-[acp] methyl ester. Malonyl-[acp] methyl ester + Malonyl-[acyl-carrier protein] <=> 3-Ketoglutaryl-[acp] methyl ester + CO2 + Acyl-carrier protein (R10115, EC 2.3.1.179, 2.3.1.41). Catalysed by 3-oxoacyl-[acyl-carrier-protein] synthase I: fabB; 3-oxoacyl-[acyl-carrier-protein] synthase II: fabF.
3. 3-Ketoglutaryl-[acp] methyl ester <=> 3-Hydroxyglutaryl-[acp] methyl ester. 3-Ketoglutaryl-[acp] methyl ester + NADPH + H+ <=> 3-Hydroxyglutaryl-[acp] methyl ester + NADP+ (R10116, EC 1.1.1.100). Catalysed by 3-oxoacyl-[acyl-carrier protein] reductase: P4826_07960, P4826_14160, fabG.
4. 3-Hydroxyglutaryl-[acp] methyl ester <=> Enoylglutaryl-[acp] methyl ester. 3-Hydroxyglutaryl-[acp] methyl ester <=> Enoylglutaryl-[acp] methyl ester + H2O (R10117, EC 4.2.1.59). Catalysed by 3-hydroxyacyl-[acyl-carrier-protein] dehydratase: fabZ.
5. Enoylglutaryl-[acp] methyl ester <=> Glutaryl-[acp] methyl ester. Enoylglutaryl-[acp] methyl ester + NADPH + H+ <=> Glutaryl-[acp] methyl ester + NADP+ (R10118, EC 1.3.1.10). Catalysed by enoyl-[acyl-carrier protein] reductase I: fabI.
6. Glutaryl-[acp] methyl ester <=> 3-Ketopimeloyl-[acp] methyl ester. Glutaryl-[acp] methyl ester + Malonyl-[acyl-carrier protein] <=> 3-Ketopimeloyl-[acp] methyl ester + CO2 + Acyl-carrier protein (R10119, EC 2.3.1.179, 2.3.1.41). Catalysed by 3-oxoacyl-[acyl-carrier-protein] synthase I: fabB; 3-oxoacyl-[acyl-carrier-protein] synthase II: fabF.
7. 3-Ketopimeloyl-[acp] methyl ester <=> 3-Hydroxypimeloyl-[acp] methyl ester. 3-Ketopimeloyl-[acp] methyl ester + NADPH + H+ <=> 3-Hydroxypimeloyl-[acp] methyl ester + NADP+ (R10120, EC 1.1.1.100). Catalysed by 3-oxoacyl-[acyl-carrier protein] reductase: P4826_07960, P4826_14160, fabG.

This pathway is Metabolic pathways - Diaphorobacter limosus.
KEGG pathway dls01100
